MGYG000316505.gff (ParkinsonLab/ChickenGIT_modeling): purine nucleobases degradation II (anaerobic)
Organism: an organism or community that the file does not name
6 reactions and 3 genes.

reaction | equation | compartment | EC | gene rule | PMID
acetyl-CoA:phosphate acetyltransferase | Phosphate + Acetyl-CoA <=> CoA + Acetylphosphate | cytosol | 2.3.1.8 | MGYG000316505_15_13899_12910 | -
ATP:acetate phosphotransferase | ATP + Acetate <=> ADP + Acetylphosphate | cytosol | 2.7.2.1 | MGYG000316505_15_12869_11688 | -
5,10-methylenetetrahydrofolate:NADP+ oxidoreductase | NADP + 5-10-Methylenetetrahydrofolate <=> NADPH + 5-10-Methenyltetrahydrofolate | cytosol | 1.5.1.5 | MGYG000316505_5_14471_15304 | -
5,10-Methenyltetrahydrofolate 5-hydrolase(decyclizing) | H2O + 5-10-Methenyltetrahydrofolate <=> H+ + 10-Formyltetrahydrofolate | cytosol | 3.5.4.9 | MGYG000316505_5_14471_15304 | -
5,10-Methylenetetrahydrofolate:glycine hydroxymethyltransferase | H2O + Glycine + 5-10-Methylenetetrahydrofolate <=> L-Serine + Tetrahydrofolate | cytosol | 2.1.2.1 | - | -
5,10-methylenetetrahydromethanopterin:glycine hydroxymethyltransferase | L-Serine + H4MPT => H2O + Glycine + 5,10-Methylenetetrahydromethanopterin | cytosol | 2.1.2.1 | - | - Closed in the default model.

Genes: MGYG000316505_15_13899_12910, MGYG000316505_15_12869_11688, MGYG000316505_5_14471_15304